One subsystem of SRR9275332.asm1 (Gibbons-Lab/2021_microbiome_course_data), a genome-scale metabolic model of an organism or community that the file does not name: 14 reactions and 14 genes.
The model file names no subsystems; reactions are grouped by the subsystem or pathway that their identifiers have in BiGG, VMH, KEGG or MetaCyc, so a group may be only a fragment of its pathway.

1. Adenylate kinase (Inorganic triphosphate), EC 2.7.4.3
   AMP + Inorganic triphosphate <=> ADP + Diphosphate  (cytosol)
   Genes: k141_19_27

2. Adenylate kinase (Inorganic triphosphate)
   AMP + Inorganic triphosphate <=> ADP + Diphosphate  (cytosol)
   Genes: k141_19_27

3. ADPribose diphosphatase
   ADPribose + H2O => AMP + Alpha-D-Ribose 5-phosphate + 2 H+  (cytosol)
   Genes: k141_37_26

4. NCAIR synthetase and NCAIR mutase
   5-amino-1-(5-phospho-D-ribosyl)imidazole + ATP + Bicarbonate => 5-amino-1-(5-phospho-D-ribosyl)imidazole-4-carboxylate + ADP + H+ + Phosphate  (cytosol)
   Genes: k141_37_171 and k141_37_172

5. Aspartate carbamoyltransferase
   L-Aspartate + Carbamoyl phosphate => N-Carbamoyl-L-aspartate + H+ + Phosphate  (cytosol)
   Genes: k141_57_16

6. ATP pyridoxal 5'-phosphotransferase
   ATP + Pyridoxamine => ADP + Pyridoxamine 5'-phosphate + H+  (cytosol)
   Genes: k141_24_16

7. CTP synthase  NH3, EC 6.3.4.2
   ATP + Ammonium + UTP => ADP + CTP + 2 H+ + Phosphate  (cytosol)
   Genes: k141_55_61

8. Dihydoorotic acid dehydrogenase NAD
   (S)-Dihydroorotate + Nicotinamide adenine dinucleotide => H+ + Nicotinamide adenine dinucleotide - reduced + Orotate  (cytosol)
   Genes: k141_57_20 and k141_57_21

9. Glutamyl-tRNA synthetase
   ATP + L-Glutamate + TRNA (Glu) => AMP + L-Glutamyl-tRNA(Glu) + Diphosphate  (cytosol)
   Genes: k141_46_90

10. 5-Methylcytosine aminohydrolase, EC 3.5.4.1
   5-Methylcytosine + H2O + H+ => Ammonium + Thymine  (cytosol)
   Genes: k141_17_10 or k141_24_118

11. NAD kinase dTTP
   DTTP + Nicotinamide adenine dinucleotide <=> DTDP + Nicotinamide adenine dinucleotide phosphate + H+  (cytosol)
   Genes: k141_37_84

12. Purine-nucleoside phosphorylase (Inosine)
   Inosine + Phosphate <=> Hypoxanthine + Alpha-D-Ribose 1-phosphate  (cytosol)

13. Pyrimidine-nucleoside phosphorylase (cytosine)
   Cytidine + Phosphate <=> Cytosine + Alpha-D-Ribose 1-phosphate  (cytosol)

14. ITP cytidine 5'-phosphotransferase
   Cytidine + ITP => CMP + IDP + H+  (cytosol)
   Genes: k141_31_53

Subsystem: Nucleotide Metabolism